658661.0 (lanl/friendlyNets): Transport
Organism: Parabacteroides sp. D25
74 reactions and 73 genes.
The model file names no subsystems; reactions are grouped by the subsystem or pathway that their identifiers have in BiGG, VMH, KEGG or MetaCyc, so a group may be only a fragment of its pathway.

reaction | equation | compartment | EC | gene rule | PMID
ADNt2r | H+ [extracellular space] + Adenosine [extracellular space] ⇌ Adenosine [cytosol] + H+ [cytosol] | several | - | EKN29977.1 | -
Transport of dicarboxylates, extracellular | Fumarate [extracellular space] + H+ [extracellular space] ⇌ Fumarate [cytosol] + H+ [cytosol] | several | 2.A.56.-.- | EKN26919.1 or EKN26462.1 | -
hydrogenase (ubiquinone-8: 2 protons) (periplasm) | H2 [cytosol] + Ubiquinone-8 [cytosol] + 2 H+ [cytosol] → Ubiquinol-8 [cytosol] + 2 H+ [extracellular space] | several | 1.18.99.1 | EKN26534.1 | -
Transport of succinate, extracellular | Succinate [extracellular space] + H+ [extracellular space] ⇌ Succinate [cytosol] + H+ [cytosol] | several | 2.A.56.-.- | EKN26919.1 or EKN26462.1 | -
Lead (Pb+2) ABC transporter | Pb [cytosol] + H2O [cytosol] + ATP [cytosol] → Pb [extracellular space] + ADP [cytosol] + Phosphate [cytosol] + H+ [cytosol] | several | - | EKN26020.1 or EKN32433.1 | -
deoxyuridine transport in via proton symport (periplasm) | Deoxyuridine [extracellular space] + H+ [extracellular space] ⇌ Deoxyuridine [cytosol] + H+ [cytosol] | several | - | EKN29977.1 | -
phosphate ABC transporter permease protein | PPi [cytosol] + H+ [cytosol] → PPi [extracellular space] + H+ [extracellular space] | several | - | EKN25499.1 | -
Na+/Proline-L symporter | L-Proline [extracellular space] + Na+ [extracellular space] ⇌ L-Proline [cytosol] + Na+ [cytosol] | several | - | EKN28566.1 | -
Cadmium-translocating P-type ATPase | Cd2+ [cytosol] + H2O [cytosol] + ATP [cytosol] → Cd2+ [extracellular space] + ADP [cytosol] + Phosphate [cytosol] + H+ [cytosol] | several | 3.6.3.3, 3.6.3.46, 3.A.3.-.- | EKN26020.1 or EKN32433.1 | -
Cob(1)alamin transport via ABC system (periplasm) | Cbl [extracellular space] + H2O [cytosol] + ATP [cytosol] → Cbl [cytosol] + ADP [cytosol] + Phosphate [cytosol] + H+ [cytosol] | several | 3.6.3.33 | EKN29098.1 or EKN32535.1 or EKN28198.1 or EKN32534.1 or EKN31852.1 or EKN32536.1 or EKN28197.1 | -
INSt2r | Inosine [extracellular space] + H+ [extracellular space] ⇌ H+ [cytosol] + Inosine [cytosol] | several | - | EKN29977.1 | -
Na+/glutamate symport | L-Glutamate [extracellular space] + Na+ [extracellular space] ⇌ L-Glutamate [cytosol] + Na+ [cytosol] | several | - | EKN32142.1 | -
Transport of cytidine, extracellular | Cytidine [extracellular space] + H+ [extracellular space] ⇌ H+ [cytosol] + Cytidine [cytosol] | several | - | EKN29977.1 | -
Transport of thymidine, extracellular | Thymidine [extracellular space] + H+ [extracellular space] ⇌ Thymidine [cytosol] + H+ [cytosol] | several | - | EKN29977.1 | -
chromate transport out via proton antiport | chromate [cytosol] + H+ [extracellular space] ⇌ chromate [extracellular space] + H+ [cytosol] | several | 2.A.51.-.- | EKN31763.1 or EKN31764.1 | -
D-gluconate transport via proton symport, reversible | GLCN [extracellular space] + H+ [extracellular space] ⇌ GLCN [cytosol] + H+ [cytosol] | several | - | EKN29346.1 | -
potassium irreversible transport via proton symporter | K+ [extracellular space] + H+ [extracellular space] ⇌ K+ [cytosol] + H+ [cytosol] | several | 2.A.37.-.- | EKN26518.1 or EKN26519.1 | -
phosphate-transporting ATPase | Phosphate [extracellular space] + H2O [cytosol] + ATP [cytosol] → ADP [cytosol] + 2 Phosphate [cytosol] + H+ [cytosol] | several | 3.6.3.27, 3.A.1.7.-, 7.3.2.1 | EKN26590.1 or EKN30659.1 or EKN30657.1 or EKN31549.1 or EKN29893.1 or EKN32139.1 or EKN30658.1 | -
cytochrome oxidase bo3 (ubiquinol-8: 2.5 protons) | 0.5 O2 [cytosol] + 2.5 H+ [cytosol] + Ubiquinol-8 [cytosol] → H2O [cytosol] + 2.5 H+ [extracellular space] + Ubiquinone-8 [cytosol] | several | - | EKN31665.1 or (EKN26533.1 and EKN26534.1) | -
Transport of deoxyadenosine, extracellular | Deoxyadenosine [extracellular space] + H+ [extracellular space] ⇌ Deoxyadenosine [cytosol] + H+ [cytosol] | several | - | EKN29977.1 | -
zinc transport via ABC system | Zn2+ [extracellular space] + H2O [cytosol] + ATP [cytosol] → Zn2+ [cytosol] + ADP [cytosol] + Phosphate [cytosol] + H+ [cytosol] | several | 3.A.1.15.-, 7.2.2.s | EKN31366.1 or EKN31603.1 or EKN31365.1 | -
Uridine permease | Uridine [extracellular space] + H+ [extracellular space] ⇌ H+ [cytosol] + Uridine [cytosol] | several | - | EKN29977.1 | -
Transport of deoxycytidine, extracellular | Deoxycytidine [extracellular space] + H+ [extracellular space] ⇌ H+ [cytosol] + Deoxycytidine [cytosol] | several | - | EKN29977.1 | -
ATP phosphohydrolase (taurine-importing) | Taurine [extracellular space] + H2O [cytosol] + ATP [cytosol] → Taurine [cytosol] + ADP [cytosol] + Phosphate [cytosol] + H+ [cytosol] | several | 3.6.3.36, 3.A.1.17.- | EKN28567.1 | -
spermidine transport via ABC system | Spermidine [extracellular space] + H2O [cytosol] + ATP [cytosol] → ADP [cytosol] + Phosphate [cytosol] + H+ [cytosol] + Spermidine [cytosol] | several | 3.6.3.31 | EKN32126.1 or EKN32127.1 or EKN32124.1 or EKN32125.1 | -
D-xylose transport in via proton symport | Xylose [extracellular space] + H+ [extracellular space] ⇌ H+ [cytosol] + Xylose [cytosol] | several | - | EKN32371.1 | -
Butyro-betaine ABC transport | Butyro-betaine [extracellular space] + H2O [cytosol] + ATP [cytosol] → Butyro-betaine [cytosol] + ADP [cytosol] + Phosphate [cytosol] + H+ [cytosol] | several | - | (EKN32990.1 or EKN24632.1) and (EKN32991.1 or EKN24633.1) and (EKN32989.1 or EKN24631.1) | -
deoxyguanosine transport in via proton symport (periplasm) | Deoxyguanosine [extracellular space] + H+ [extracellular space] ⇌ H+ [cytosol] + Deoxyguanosine [cytosol] | several | - | EKN29977.1 | -
putrescine transport via ABC system | Putrescine [extracellular space] + H2O [cytosol] + ATP [cytosol] → Putrescine [cytosol] + ADP [cytosol] + Phosphate [cytosol] + H+ [cytosol] | several | 3.6.3.31 | EKN32126.1 or EKN32127.1 or EKN32124.1 or EKN32125.1 | -
Xanthine ion-coupled transport | XAN [extracellular space] + H+ [extracellular space] ⇌ H+ [cytosol] + XAN [cytosol] | several | 2.A.40.-.- | EKN27181.1 | -
deoxyinosine transport in via proton symport (periplasm) | Deoxyinosine [extracellular space] + H+ [extracellular space] ⇌ Deoxyinosine [cytosol] + H+ [cytosol] | several | - | EKN29977.1 | -
K(+)-importing ATPase | H2O [cytosol] + ATP [cytosol] + K+ [extracellular space] → ADP [cytosol] + Phosphate [cytosol] + H+ [cytosol] + K+ [cytosol] | several | 3.6.3.10, 3.6.3.12, 7.2.2.d | EKN28477.1 or EKN28479.1 or EKN28478.1 | -
iron (II) transport via diffusion (extracellular to periplasm) | Fe2+ [cytosol] ⇌ Fe2+ [extracellular space] | several | - | EKN25411.1 | -
Glycine betaine transport via ABC system | BET [extracellular space] + H2O [cytosol] + ATP [cytosol] → BET [cytosol] + ADP [cytosol] + Phosphate [cytosol] + H+ [cytosol] | several | 3.A.1.12.- | ((EKN32990.1 or EKN24632.1) and (EKN32991.1 or EKN24633.1) and (EKN32989.1 or EKN24631.1)) or EKN32989.1 or EKN24631.1 | -
Inorganic phosphate transporter | Phosphate [cytosol] + H+ [cytosol] → Phosphate [extracellular space] + H+ [extracellular space] | several | 2.A.20.-.- | EKN25499.1 | -
Proton sodium antiport | H+ [cytosol] + Na+ [extracellular space] ⇌ H+ [extracellular space] + Na+ [cytosol] | several | - | (EKN26464.1 and (EKN32068.1 or EKN26463.1 or EKN32045.1 or EKN31739.1)) or EKN32068.1 or EKN26463.1 or EKN32045.1 or EKN31739.1 or EKN32448.1 or EKN28471.1 or EKN29224.1 or EKN24613.1 | -
phosphonate-transporting ATPase | Phosphonate [extracellular space] + H2O [cytosol] + ATP [cytosol] → Phosphonate [cytosol] + ADP [cytosol] + Phosphate [cytosol] + H+ [cytosol] | several | 3.6.3.28, 7.3.2.2 | EKN31935.1 or EKN31297.1 | -
manganese transport in via proton symport | Mn2+ [extracellular space] + H+ [extracellular space] → Mn2+ [cytosol] + H+ [cytosol] | several | 2.A.55.-.- | EKN28585.1 | -
cobalt (Co+2) transport via diffusion (extracellular to periplasm) | Co2+ [cytosol] ⇌ Co2+ [extracellular space] | several | - | EKN29266.1 | -
arsenobetaine transport in via ABC system | ARSENOBETAINE [extracellular space] + H2O [cytosol] + ATP [cytosol] → ARSENOBETAINE [cytosol] + ADP [cytosol] + Phosphate [cytosol] + H+ [cytosol] | several | - | (EKN32990.1 or EKN24632.1) and (EKN32991.1 or EKN24633.1) and (EKN32989.1 or EKN24631.1) | -
Mercury (Hg+2) ABC transporter (periplasm) | Hg2+ [cytosol] + H2O [cytosol] + ATP [cytosol] → Hg2+ [extracellular space] + ADP [cytosol] + Phosphate [cytosol] + H+ [cytosol] | several | - | EKN26020.1 or EKN32433.1 | -
nitrate-transporting ATPase | Nitrate [extracellular space] + H2O [cytosol] + ATP [cytosol] → Nitrate [cytosol] + ADP [cytosol] + Phosphate [cytosol] + H+ [cytosol] | several | 3.6.3.26, 7.3.2.e | EKN28567.1 | -
D-malate transport in via proton symport | D-Malate [extracellular space] + H+ [extracellular space] ⇌ D-Malate [cytosol] + H+ [cytosol] | several | - | EKN26462.1 | -
phosphate transport in/out via three Na+ symporter | Phosphate [extracellular space] + 3 Na+ [extracellular space] ⇌ Phosphate [cytosol] + 3 Na+ [cytosol] | several | 2.A.58.-.- | EKN31609.1 | -
cytochrome oxidase bd (menaquinol-8: 2 protons) (periplasm) | 0.5 O2 [cytosol] + 2 H+ [cytosol] + Menaquinol 8 [cytosol] → H2O [cytosol] + 2 H+ [extracellular space] + Menaquinone 8 [cytosol] | several | - | EKN31665.1 or EKN26533.1 or EKN26534.1 | -
Crotono-betaine ABC transport | crotonobetaine [extracellular space] + H2O [cytosol] + ATP [cytosol] → crotonobetaine [cytosol] + ADP [cytosol] + Phosphate [cytosol] + H+ [cytosol] | several | - | (EKN32990.1 or EKN24632.1) and (EKN32991.1 or EKN24633.1) and (EKN32989.1 or EKN24631.1) | -
L-fucose transport via proton symport | L-Fucose [extracellular space] + H+ [extracellular space] ⇌ L-Fucose [cytosol] + H+ [cytosol] | several | - | EKN24639.1 | -
sulfate transport in via proton symport | Sulfate [extracellular space] + H+ [extracellular space] ⇌ Sulfate [cytosol] + H+ [cytosol] | several | 2.A.53.-.- | EKN31427.1 | -
potassium transport out via proton antiport | H+ [extracellular space] + K+ [cytosol] ⇌ H+ [cytosol] + K+ [extracellular space] | several | 2.A.37.-.- | EKN32366.1 | -
Vitamin ABC transport | Vitamin B12 [extracellular space] + H2O [cytosol] + ATP [cytosol] → Vitamin B12 [cytosol] + ADP [cytosol] + Phosphate [cytosol] + H+ [cytosol] | several | - | EKN32535.1 or EKN28198.1 or EKN32534.1 or EKN31852.1 or EKN32536.1 or EKN28197.1 | -
Potassium uptake | K+ [extracellular space] ⇌ K+ [cytosol] | several | 1.A.1.-.- | EKN30390.1 | -
L-rhamnose transport via proton symport | L-Rhamnose [extracellular space] + H+ [extracellular space] ⇌ H+ [cytosol] + L-Rhamnose [cytosol] | several | - | EKN29332.1 | -
L-lysine transport out via proton antiport reversible | L-Lysine [cytosol] + H+ [extracellular space] ⇌ L-Lysine [extracellular space] + H+ [cytosol] | several | - | EKN26572.1 | -
Adenosylcobalamin transport via ABC system (periplasm) | Calomide [extracellular space] + H2O [cytosol] + ATP [cytosol] → ADP [cytosol] + Phosphate [cytosol] + H+ [cytosol] + Calomide [cytosol] | several | 3.6.3.33 | EKN32535.1 or EKN28198.1 or EKN32534.1 or EKN31852.1 or EKN32536.1 or EKN28197.1 | -
TRANS-RXN-213.ce | Oxalate [extracellular space] + Formate [cytosol] ⇌ Formate [extracellular space] + Oxalate [cytosol] | several | - | EKN32347.1 | -
H2Ot5 | H2O [cytosol] → H2O [extracellular space] | several | - | - | -
ATP phosphohydrolase (ferric-ion-transporting) | fe3 [extracellular space] + H2O [cytosol] + ATP [cytosol] → fe3 [cytosol] + ADP [cytosol] + Phosphate [cytosol] + H+ [cytosol] | several | 3.6.3.30, 7.2.2.e | - | -
O2 transport via diffusion | O2 [extracellular space] ⇌ O2 [cytosol] | several | - | - | -
CO2 transporter via diffusion | CO2 [extracellular space] ⇌ CO2 [cytosol] | several | - | - | -
calcium transport in/out via proton antiporter | Ca2+ [extracellular space] + H+ [cytosol] → Ca2+ [cytosol] + H+ [extracellular space] | several | 2.A.19.-.- | - | -
Heme transport via ABC system | H2O [cytosol] + ATP [cytosol] + Heme [extracellular space] → ADP [cytosol] + Phosphate [cytosol] + Heme [cytosol] + H+ [cytosol] | several | - | - | -
Thiamine transporter | H+ [extracellular space] + Thiamin [extracellular space] → H+ [cytosol] + Thiamin [cytosol] | several | - | - | -
Biotin ABC transporter | H2O [cytosol] + ATP [cytosol] + BIOT [extracellular space] → ADP [cytosol] + Phosphate [cytosol] + H+ [cytosol] + BIOT [cytosol] | several | - | - | -
1,2 diacylglycerol transport via flipping (periplasm to cytoplasm, n-C18:0) | 1,2-Diacyl-sn-glycerol dioctadecanoyl [extracellular space] → 1,2-Diacyl-sn-glycerol dioctadecanoyl [cytosol] | several | - | - | -
Reduced glutathione via ABC system (periplasm) | H2O [cytosol] + ATP [cytosol] + GSH [extracellular space] → ADP [cytosol] + Phosphate [cytosol] + GSH [cytosol] + H+ [cytosol] | several | 7.4.2.i | - | -
TRANS-RXNBWI-115525 | H+ [cytosol] + fe3 [extracellular space] → H+ [extracellular space] + fe3 [cytosol] | several | - | - | -
succinate transport via proton symport (2 H) | Succinate [extracellular space] + 2 H+ [extracellular space] → Succinate [cytosol] + 2 H+ [cytosol] | several | - | - | -
Copper transport via ABC system | Cu2+ [extracellular space] + H2O [cytosol] + ATP [cytosol] → Cu2+ [cytosol] + ADP [cytosol] + Phosphate [cytosol] + H+ [cytosol] | several | - | EKN26020.1 or EKN32433.1 | -
Copper-transporting ATPase | H2O [cytosol] + ATP [cytosol] + Cu2+ [cytosol] → ADP [cytosol] + Phosphate [cytosol] + Cu2+ [extracellular space] + H+ [cytosol] | several | 3.6.3.-, 3.6.3.4, 3.A.3.-.- | EKN26020.1 or EKN32433.1 | -
chloride (Cl-1) transport via diffusion (extracellular to periplasm) | Cl- [cytosol] ⇌ Cl- [extracellular space] | several | - | EKN32955.1 or EKN32955.1 | -
Chloride/proton antiport | H+ [cytosol] + 2 Cl- [extracellular space] ⇌ H+ [extracellular space] + 2 Cl- [cytosol] | several | - | EKN32914.1 | -
magnesium transport in/out via permease (no H+) | Mg [cytosol] ⇌ Mg [extracellular space] | several | 1.A.35.-.- | EKN29266.1 | -
Mg2+-importing ATPase | H2O [cytosol] + ATP [cytosol] + Mg [extracellular space] → ADP [cytosol] + Phosphate [cytosol] + H+ [cytosol] + Mg [cytosol] | several | 3.6.3.2, 7.2.2.m | - | -
magnesium (Mg+2) transport in/out via proton antiport (periplasm) | 2 H+ [cytosol] + Mg [extracellular space] → 2 H+ [extracellular space] + Mg [cytosol] | several | - | - | -